A KEGG organism pathway
Organism: Streptomyces sp. ICC1 (Prokaryotes > Bacteria > Actinomycetota > Streptomyces)
Projected from a reference pathway through KEGG orthologs, so not all of it need apply to this organism.
Only part of this genome's gene assignments is listed here.

Genes:
* DRB96_07665: DNA-directed RNA polymerase subunit alpha [K03040; EC 2.7.7.6]
* rpoB (DRB96_25700): (GenBank) DNA-directed RNA polymerase subunit beta [K03043; EC 2.7.7.6]
* DRB96_25695: DNA-directed RNA polymerase subunit beta' [K03046; EC 2.7.7.6]
* DRB96_37975: DNA-directed RNA polymerase subunit omega [K03060; EC 2.7.7.6]

The pathway described above: RNA polymerase - Streptomyces sp. ICC1
KEGG pathway stii03020
Class: Genetic Information Processing > Transcription
